One subsystem of GCA_040096145.1 (dienerlab/2026_strain_course), a genome-scale metabolic model of an organism or community that the file does not name: 22 reactions and 2 genes.

reaction | equation | compartment | EC | gene rule | PMID
ATP:cytidine 5'-phosphotransferase | ATP + Cytidine → H+ + ADP + CMP | cytosol | 2.7.1.48, 2.7.1.213 | JBBMFH010000001_1_181 | -
UTP:cytidine 5'-phosphotransferase | UTP + Cytidine → H+ + UDP + CMP | cytosol | 2.7.1.48, 2.7.1.213 | JBBMFH010000001_1_181 | -
GTP:cytidine 5'-phosphotransferase | GTP + Cytidine → H+ + GDP + CMP | cytosol | 2.7.1.48, 2.7.1.213 | JBBMFH010000001_1_181 | -
ITP:cytidine 5'-phosphotransferase | Cytidine + ITP → H+ + CMP + IDP | cytosol | 2.7.1.48, 2.7.1.213 | JBBMFH010000001_1_181 | -
dATP:cytidine 5'-phosphotransferase | Cytidine + dATP → H+ + CMP + dADP | cytosol | 2.7.1.48, 2.7.1.213 | JBBMFH010000001_1_181 | -
Cytidine aminohydrolase | H2O + H+ + Cytidine → NH3 + Uridine | cytosol | 3.5.4.5 | JBBMFH010000001_1_235 | -
ATP:uridine 5'-phosphotransferase | ATP + Uridine → H+ + ADP + UMP | cytosol | 2.7.1.48, 2.7.1.213 | JBBMFH010000001_1_181 | -
UTP:uridine 5'-phosphotransferase | UTP + Uridine → H+ + UDP + UMP | cytosol | 2.7.1.48, 2.7.1.213 | JBBMFH010000001_1_181 | -
GTP:uridine 5'-phosphotransferase | GTP + Uridine → H+ + UMP + GDP | cytosol | 2.7.1.48, 2.7.1.213 | JBBMFH010000001_1_181 | -
ITP:uridine 5'-phosphotransferase | ITP + Uridine → H+ + UMP + IDP | cytosol | 2.7.1.48, 2.7.1.213 | JBBMFH010000001_1_181 | -
dATP:uridine 5'-phosphotransferase | Uridine + dATP → H+ + UMP + dADP | cytosol | 2.7.1.48, 2.7.1.213 | JBBMFH010000001_1_181 | -
dGTP:uridine 5'-phosphotransferase | Uridine + dGTP → H+ + UMP + dGDP | cytosol | 2.7.1.48, 2.7.1.213 | JBBMFH010000001_1_181 | -
dTTP:uridine 5'-phosphotransferase | Uridine + TTP → H+ + UMP + dTDP | cytosol | 2.7.1.48, 2.7.1.213 | JBBMFH010000001_1_181 | -
dCTP:uridine 5'-phosphotransferase | Uridine + dCTP → H+ + UMP + dCDP | cytosol | 2.7.1.48, 2.7.1.213 | JBBMFH010000001_1_181 | -
dUTP:uridine 5'-phosphotransferase | Uridine + dUTP → H+ + UMP + dUDP | cytosol | 2.7.1.48, 2.7.1.213 | JBBMFH010000001_1_181 | -
dGTP:cytidine 5'-phosphotransferase | Cytidine + dGTP → H+ + CMP + dGDP | cytosol | 2.7.1.48, 2.7.1.213 | JBBMFH010000001_1_181 | -
dTTP:cytidine 5'-phosphotransferase | Cytidine + TTP → H+ + CMP + dTDP | cytosol | 2.7.1.48, 2.7.1.213 | JBBMFH010000001_1_181 | -
dCTP:cytidine 5'-phosphotransferase | Cytidine + dCTP → H+ + CMP + dCDP | cytosol | 2.7.1.48, 2.7.1.213 | JBBMFH010000001_1_181 | -
dUTP:cytidine 5'-phosphotransferase | Cytidine + dUTP → H+ + CMP + dUDP | cytosol | 2.7.1.48, 2.7.1.213 | JBBMFH010000001_1_181 | -
Deoxycytidine aminohydrolase | H2O + H+ + Deoxycytidine → NH3 + Deoxyuridine | cytosol | 3.5.4.5 | JBBMFH010000001_1_235 | -
5'-deoxy-5-fluorocytidine aminohydrolase | H2O + H+ + 5'-Deoxy-5-fluorocytidine → NH3 + Doxifluridine | cytosol | 3.5.4.5 | JBBMFH010000001_1_235 | -
ATP:5-fluorouridine 5'-phosphotransferase | ATP + 5-Fluorouridine → ADP + 5-Fluorouridine monophosphate | cytosol | 2.7.1.48, 2.7.1.213 | JBBMFH010000001_1_181 | -

Subsystem: pyrimidine ribonucleosides salvage I